Glycolysis / Gluconeogenesis in Pantoea dispersa
Subsystem of Pantoea.dispersa_13_model (LanCong07/maize), a genome-scale metabolic model of Pantoea dispersa. It holds 3 reactions and 1 gene.
The model file names no subsystems; reactions are grouped by the subsystem or pathway that their identifiers have in BiGG, VMH, KEGG or MetaCyc, so a group may be only a fragment of its pathway.

- D-Fructose 1,6-bisphosphate <=> Dihydroxyacetone phosphate + Glyceraldehyde 3-phosphate in the cytosol. Fructose-bisphosphate aldolase (EC 4.1.2.13), no gene assigned.
- Dihydroxyacetone phosphate <=> Glyceraldehyde 3-phosphate in the cytosol. Triose-phosphate isomerase (EC 5.3.1.1), no gene assigned.
- ATP + H2O + Pyruvate => AMP + 2 H+ + Phosphoenolpyruvate + Phosphate in the cytosol. Phosphoenolpyruvate synthase (EC 2.7.9.2), encoded by bin1_SPAdes_re_assembly_contigs_fa_20.